bin27.fa_assembly.RAST.mdl (vicru93/Community-scale-metabolic-modelling-in-AD): molybdenum cofactor biosynthesis
Organism: an organism or community that the file does not name
3 reactions and 7 genes.
The model file names no subsystems; reactions are grouped by the subsystem or pathway that their identifiers have in BiGG, VMH, KEGG or MetaCyc, so a group may be only a fragment of its pathway.

1. ATP phosphohydrolase (molybdate-importing) (rxn05619_c0), EC 3.6.3.29
   H2O [cytosol] + ATP [cytosol] + Molybdate [extracellular space] → ADP [cytosol] + Phosphate [cytosol] + H+ [cytosol] + Molybdate [cytosol]
   Genes: bin27.fa_assembly.RAST.CDS.823_mRNA and bin27.fa_assembly.RAST.CDS.823

2. adenylyl-molybdopterin:molybdate molybdate transferase (AMP-forming) (rxn16583_c0), EC 2.10.1.1
   H+ + Molybdate + 5'-O-{[({[(5aR,8R,9aR)-2-amino-4-oxo-6-sulfanyl-7-sulfido-3,5,5a,8,9a,10-hexahydro-4H-pyrano[3,2-g]pteridin-8-yl]methoxy}phosphinato)oxy]phosphinato}adenosine → H2O + AMP + Mo-molybdopterin  (cytosol)
   Genes: bin27.fa_assembly.RAST.CDS.2431_mRNA and bin27.fa_assembly.RAST.CDS.2431 and bin27.fa_assembly.RAST.CDS.424

3. [c0] (rxn45996_c0), EC 4.6.1.17
   H2O + (8S)-3',8-cyclo-7,8-dihydroguanosine 5'-triphosphate ⇌ PPi + 8-amino-2,12,12-trihydroxy-4,4a,5a,6,9,10,11,11a,12,12a-decahydro-[1,3,2]dioxaphosphinino[4',5':5,6]pyrano[3,2-g]pteridine 2-oxide  (cytosol)
   Genes: bin27.fa_assembly.RAST.CDS.2836 and bin27.fa_assembly.RAST.CDS.2836_mRNA